small_ecoli (biosustain/incawrapper): genome-scale metabolic model of Escherichia coli str. K-12 substr. MG1655
File small_ecoli.json in the GitHub repository biosustain/incawrapper.

The model has 599 reactions, 304 metabolites and 312 genes. Metabolites by compartment: cytosol 160, periplasm 80, extracellular space 64.

Subsystems (reactions, genes):
- Reactions with no subsystem: 253, 0
- Exchange: 70, 0
- Transport, Outer Membrane Porin: 60, 7
- Transport, Inner Membrane: 55, 61
- Inorganic Ion Transport and Metabolism: 29, 47
- Oxidative Phosphorylation: 27, 57
- Glycolysis/Gluconeogenesis: 20, 32
- Citric Acid Cycle: 13, 22
- Alternate Carbon Metabolism: 12, 18
- Pentose Phosphate Pathway: 12, 15
- Pyruvate Metabolism: 9, 22
- Cofactor and Prosthetic Group Biosynthesis: 9, 4
- Anaplerotic Reactions: 8, 10
- Glyoxylate Metabolism: 4, 4
- Nucleotide Salvage Pathway: 3, 4
- Unassigned: 3, 7
- Transport, Outer Membrane: 3, 5
- Purine and Pyrimidine Biosynthesis: 3, 1
- Alanine and Aspartate Metabolism: 2, 2
- Lipopolysaccharide Biosynthesis / Recycling: 2, 6
- Glutamate Metabolism: 1, 1
- Glycine and Serine Metabolism: 1, 1

Biomass reaction E. coli biomass objective function (iJO1366) - WT - with 53.95 GAM estimate: 0.000223 10-Formyltetrahydrofolate [cytosol] + 0.000223 2-Demethylmenaquinol 8 [cytosol] + 2.5e-05 [2Fe-2S] iron-sulfur cluster [cytosol] + 0.000248 [4Fe-4S] iron-sulfur cluster [cytosol] + 0.000223 5-Methyltetrahydrofolate [cytosol] + 0.000279 Acetyl-CoA [cytosol] + 0.000223 Adenosylcobalamin [cytosol] + 0.499149 L-Alanine [cytosol] + 0.000223 S-Adenosyl-L-methionine [cytosol] + 0.28742 L-Arginine [cytosol] + 0.234232 L-Asparagine [cytosol] + 0.234232 L-Aspartate [cytosol] + 54.12 ATP [cytosol] + 0.000116 bis-molybdopterin guanine dinucleotide [cytosol] + 2e-06 Biotin [cytosol] + 0.004952 Calcium [cytosol] + 0.000223 chorismate [cytosol] + 0.004952 Chloride [cytosol] + 0.002944 cardiolipin (tetrahexadecanoyl, n-C16:0) [periplasm] + 0.00229 cardiolipin (tetrahexadec-9-enoyl, n-C16:1) [periplasm] + 0.00118 cardiolipin (tetraoctadec-11-enoyl, n-C18:1) [periplasm] + 0.000168 Coenzyme A [cytosol] + 2.4e-05 Co2+ [cytosol] + 0.008151 core oligosaccharide lipid A [extracellular space] + 0.129799 CTP [cytosol] + 0.000674 Cu2+ [cytosol] + 0.088988 L-Cysteine [cytosol] + 0.024805 dATP [cytosol] + 0.025612 dCTP [cytosol] + 0.025612 dGTP [cytosol] + 0.024805 dTTP [cytosol] + 0.000223 Enterochelin [cytosol] + 0.000223 Flavin adenine dinucleotide oxidized [cytosol] + 0.006388 Fe2+ [cytosol] + 0.007428 Fe3+ [cytosol] + 0.255712 L-Glutamine [cytosol] + 0.255712 L-Glutamate [cytosol] + 0.595297 Glycine [cytosol] + 0.154187 Glycogen C6H10O5 [cytosol] + 0.000223 Reduced glutathione [cytosol] + 0.209121 GTP [cytosol] + 48.7529 H2O [cytosol] + 0.000223 Heme O [cytosol] + 0.092056 L-Histidine [cytosol] + 0.282306 L-Isoleucine [cytosol] + 0.18569 potassium [cytosol] + 0.437778 L-Leucine [cytosol] + 3e-06 lipoate (protein bound) [cytosol] + 0.333448 L-Lysine [cytosol] + 3.1e-05 Malonyl-CoA [cytosol] + 0.149336 L-Methionine [cytosol] + 0.008253 magnesium [cytosol] + 0.000223 5,10-Methylenetetrahydrofolate [cytosol] + 0.000658 Mn2+ [cytosol] + 7e-06 Molybdate [cytosol] + 7e-06 molybdopterin cytosine dinucleotide [cytosol] + 7e-06 molybdopterin guanine dinucleotide [cytosol] + 0.000223 Menaquinol 8 [cytosol] + 0.001345 two linked disacharide tripeptide murein units (uncrosslinked, middle of chain) [periplasm] + 0.000605 two disacharide linked murein units, tripeptide crosslinked tetrapeptide (A2pm->D-ala) (middle of chain) [periplasm] + 0.005381 two linked disacharide tetrapeptide murein units (uncrosslinked, middle of chain) [periplasm] + 0.005448 two disacharide linked murein units, tetrapeptide corsslinked tetrapeptide (A2pm->D-ala) (middle of chain) [periplasm] + 0.000673 three disacharide linked murein units (tetrapeptide crosslinked tetrapeptide (A2pm->D-ala) & tetrapeptide corsslinked tetrapeptide (A2pm->D-ala)) (middle of chain) [periplasm] + 0.001787 Nicotinamide adenine dinucleotide [cytosol] + 4.5e-05 Nicotinamide adenine dinucleotide - reduced [cytosol] + 0.000112 Nicotinamide adenine dinucleotide phosphate [cytosol] + 0.000335 Nicotinamide adenine dinucleotide phosphate - reduced [cytosol] + 0.012379 Ammonium [cytosol] + 0.000307 nickel [cytosol] + 0.012366 phosphatidylethanolamine (dihexadecanoyl, n-C16:0) [cytosol] + 0.031798 phosphatidylethanolamine (dihexadecanoyl, n-C16:0) [periplasm] + 0.009618 phosphatidylethanolamine (dihexadec-9enoyl, n-C16:1) [cytosol] + 0.024732 phosphatidylethanolamine (dihexadec-9enoyl, n-C16:1) [periplasm] + 0.004957 phosphatidylethanolamine (dioctadec-11-enoyl, n-C18:1) [cytosol] + 0.012747 phosphatidylethanolamine (dioctadec-11-enoyl, n-C18:1) [periplasm] + 0.005707 Phosphatidylglycerol (dihexadecanoyl, n-C16:0) [cytosol] + 0.004892 Phosphatidylglycerol (dihexadecanoyl, n-C16:0) [periplasm] + 0.004439 Phosphatidylglycerol (dihexadec-9-enoyl, n-C16:1) [cytosol] + 0.003805 Phosphatidylglycerol (dihexadec-9-enoyl, n-C16:1) [periplasm] + 0.002288 Phosphatidylglycerol (dioctadec-11-enoyl, n-C18:1) [cytosol] + 0.001961 Phosphatidylglycerol (dioctadec-11-enoyl, n-C18:1) [periplasm] + 0.180021 L-Phenylalanine [cytosol] + 0.000223 Protoheme [cytosol] + 0.214798 L-Proline [cytosol] + 0.03327 Putrescine [cytosol] + 0.000223 Pyridoxal 5'-phosphate [cytosol] + 0.000223 Ubiquinol-8 [cytosol] + 0.000223 Riboflavin [cytosol] + 0.209684 L-Serine [cytosol] + 0.000223 Siroheme [cytosol] + 0.004126 Sulfate [cytosol] + 0.006744 Spermidine [cytosol] + 9.8e-05 Succinyl-CoA [cytosol] + 0.000223 5,6,7,8-Tetrahydrofolate [cytosol] + 0.000223 Thiamine diphosphate [cytosol] + 0.246506 L-Threonine [cytosol] + 0.055234 L-Tryptophan [cytosol] + 0.133993 L-Tyrosine [cytosol] + 5.5e-05 Undecaprenyl diphosphate [cytosol] + 0.140101 UTP [cytosol] + 0.411184 L-Valine [cytosol] + 0.000324 Zinc [cytosol] => 53.95 ADP [cytosol] + 53.95 H+ [cytosol] + 53.9459 Phosphate [cytosol] + 0.749831 Diphosphate [cytosol]